De Novo Triacylglycerol Biosynthesis TG(18:0/22:4(7Z,10Z,13Z,16Z)/22:6(4Z,7Z,10Z,13Z,16Z,19Z)) (SMP0090100, PW091120)

Organism: Rattus norvegicus
Category: Metabolic

Description
A triglyceride (TG, triacylglycerol, TAG, or triacylglyceride) is an ester derived from glycerol and three fatty acids. Triglycerides are the main constituents of body fat in humans and other animals, as well as vegetable fat. They are also present in the blood to enable the bidirectional transference of adipose fat and blood glucose from the liver, and are a major component of human skin oils (Wikipedia). De novo biosynthesis of triglycerides is also known as the phosphatidic acid pathway, and it is mainly associated with the liver and adipose tissue. All membrane-localized enzymes are coloured dark green in the image. First, dihydroxyacetone phosphate (or glycerone phosphate) from glycolysis is used by the cytosolic enzyme glycerol-3-phosphate dehydrogenase [NAD(+)] to synthesize sn-glycerol 3-phosphate. Second, the mitochondrial outer membrane enzyme glycerol-3-phosphate acyltransferase esterifies an acyl-group to the sn-1 position of sn-glycerol 3-phosphate to form 1-acyl-sn-glycerol 3-phosphate (lysophosphatidic acid or LPA). The next three steps are localized to the endoplasmic reticulum membrane. The enzyme 1-acyl-sn-glycerol-3-phosphate acyltransferase converts LPA into phosphatidic acid (1,2-diacyl-sn-glycerol 3-phosphate) by esterifying an acyl-group to the sn-2 position of the glycerol backbone. Next, magnesium-dependent phosphatidate phosphatase catalyzes the conversion of phosphatidic acid into diacylglycerol. Last, the enzyme diacylglycerol O-acyltransferase synthesizes triacylglycerol from diacylglycerol and a fatty acyl-CoA.

Proteins
Glycerol-3-phosphate dehydrogenase [NAD(+)] (Gpd1l, D3ZAP9); Glycerol-3-phosphate acyltransferase 2, mitochondrial (Gpat2, D3ZI76); 1-acylglycerol-3-phosphate O-acyltransferase 1; Lipin 2; Diacylglycerol O-acyltransferase 1 (Dgat1, Q9ERM3)

Metabolites
Adrenoyl-CoA; Coenzyme A; DG(18:0/22:4(7Z,10Z,13Z,16Z)/0:0); Dihydroxyacetone phosphate; Docosahexaenoyl-CoA; Glycerol 3-phosphate; Hydrogen Ion; LPA(18:0/0:0); NAD; NADH; PA(18:0/22:4(7Z,10Z,13Z,16Z)); Phosphate; Stearoyl-CoA; TG(18:0/22:4(7Z,10Z,13Z,16Z)/22:6(4Z,7Z,10Z,13Z,16Z,19Z)); Water

Reactions and transport
1. NADH + Dihydroxyacetone phosphate + Hydrogen Ion => NAD + Glycerol 3-phosphate; enzyme: Glycerol-3-phosphate dehydrogenase [NAD(+)], cytoplasmic (Gpd1l)
2. Stearoyl-CoA + Glycerol 3-phosphate => Coenzyme A + LPA(18:0/0:0); enzyme: Glycerol-3-phosphate acyltransferase 2, mitochondrial (Gpat2)
3. Transport: LPA(18:0/0:0) [Mitochondrial Outer Membrane] => LPA(18:0/0:0) [Endoplasmic Reticulum Membrane]
4. LPA(18:0/0:0) + Adrenoyl-CoA => Coenzyme A + PA(18:0/22:4(7Z,10Z,13Z,16Z)); enzyme: 1-acylglycerol-3-phosphate O-acyltransferase 1
5. Water + PA(18:0/22:4(7Z,10Z,13Z,16Z)) => DG(18:0/22:4(7Z,10Z,13Z,16Z)/0:0) + Phosphate; enzyme: Lipin 2
6. Docosahexaenoyl-CoA + DG(18:0/22:4(7Z,10Z,13Z,16Z)/0:0) => Coenzyme A + TG(18:0/22:4(7Z,10Z,13Z,16Z)/22:6(4Z,7Z,10Z,13Z,16Z,19Z)); enzyme: Diacylglycerol O-acyltransferase (Dgat1)

Linked pathways
Glycolysis via Dihydroxyacetone phosphate